Fructose and mannose metabolism - Rickettsia rickettsii Brazil
KEGG pathway rrb00051
Organism: Rickettsia rickettsii Brazil (Prokaryotes > Bacteria > Alphaproteobacteria > Rickettsia)
The steps and any description are KEGG's general ones. This genome's genes are matched to them by orthology.
Class: Metabolism > Carbohydrate metabolism

GDP-Man biosynthesis, Man => GDP-Man (module M01015, partly present)
1. D-Mannose => D-Mannose 6-phosphate. Reaction R01326. No gene is listed for this step.
2. D-Mannose 6-phosphate <=> D-Mannose 1-phosphate (R01818, EC 5.4.2.8). Catalysed by phosphomannomutase: RPN_03200.
3. D-Mannose 1-phosphate => GDP-mannose. GTP + D-Mannose 1-phosphate <=> Diphosphate + GDP-mannose (R00885, EC 2.7.7.13). Catalysed by mannose-1-phosphate guanylyltransferase: RPN_01245.

Further reactions
D-Allose 6-phosphate <=> D-Allulose 6-phosphate (R09030, EC 5.3.1.6). Catalysed by ribose 5-phosphate isomerase B: RPN_04635.
